1235800.0 (lanl/friendlyNets): Arginine and proline metabolism
Organism: Lachnospiraceae bacterium 10-1
16 reactions and 16 genes.
The model file names no subsystems; reactions are grouped by the subsystem or pathway that their identifiers have in BiGG, VMH, KEGG or MetaCyc, so a group may be only a fragment of its pathway.

reaction | equation | compartment | EC | gene rule | PMID
N2-Acetyl-L-ornithine:2-oxoglutarate aminotransferase | 2-Oxoglutarate + N-Acetylornithine <-> 2-Acetamido-5-oxopentanoate + L-Glutamate | cytosol | 2.6.1.11 | EOS77006.1 | -
ATP:L-glutamate 5-phosphotransferase | L-Glutamate + ATP -> L-Glutamyl 5-phosphate + ADP | cytosol | 2.7.2.11 | EOS76794.1 | -
L-glutamate-5-semialdehyde:NADP+ 5-oxidoreductase (phosphorylating) | NADPH + H+ + L-Glutamyl 5-phosphate -> L-Glutamate5-semialdehyde + NADP + Phosphate | cytosol | 1.2.1.41 | EOS78504.1 | -
L-glutamate 5-semialdehyde dehydratase (spontaneous) | L-Glutamate5-semialdehyde -> H2O + H+ + 1-Pyrroline-5-carboxylate | cytosol | - | - | -
L-Proline:NADP+ 5-oxidoreductase | NADP + L-Proline <-> 1-Pyrroline-5-carboxylate + NADPH + 2 H+ | cytosol | 1.5.1.2 | EOS75621.1 | -
L-Proline:NAD+ 5-oxidoreductase | NAD + L-Proline <-> NADH + 2 H+ + 1-Pyrroline-5-carboxylate | cytosol | 1.5.1.2 | EOS75621.1 | -
Acetyl-CoA:L-glutamate N-acetyltransferase | Acetyl-CoA + L-Glutamate -> N-Acetyl-L-glutamate + CoA + H+ | cytosol | 2.3.1.1 | EOS77008.1 or EOS74323.1 or EOS75436.1 or EOS78007.1 or EOS75406.1 | -
N2-Acetyl-L-ornithine:L-glutamate N-acetyltransferase | N-Acetylornithine + L-Glutamate <-> Ornithine + N-Acetyl-L-glutamate | cytosol | 2.3.1.35 | EOS77008.1 | -
L-ornithine carboxy-lyase (putrescine-forming) | Ornithine + H+ -> Putrescine + CO2 | cytosol | 4.1.1.17 | EOS74181.1 | -
Carbamoyl-phosphate:L-ornithine carbamoyltransferase | Ornithine + Carbamoylphosphate -> Phosphate + H+ + Citrulline | cytosol | 2.1.3.3 | EOS75617.1 | -
ATP:N-acetyl-L-glutamate 5-phosphotransferase | ATP + N-Acetyl-L-glutamate <-> n-acetylglutamyl-phosphate + ADP | cytosol | 2.7.2.8 | EOS77007.1 | -
N-acetyl-L-glutamate-5-semialdehyde:NADP+ 5-oxidoreductase (phosphrylating) | NADPH + H+ + n-acetylglutamyl-phosphate -> NADP + Phosphate + 2-Acetamido-5-oxopentanoate | cytosol | 1.2.1.38 | EOS77015.1 | -
L-arginine carboxy-lyase (agmatine-forming) | L-Arginine + H+ -> Agmatine + CO2 | cytosol | 4.1.1.19 | EOS74181.1 | -
L-Arginine amidinohydrolase | H2O + L-Arginine -> Urea + Ornithine | cytosol | 3.5.3.1 | EOS78664.1 | -
4-Aminobutyraldehyde:NAD+ oxidoreductase | 4-Aminobutanal + H2O + NADP -> GABA + NADPH + 2 H+ | cytosol | 1.2.1.3 | EOS75553.1 or EOS75732.1 | -
4-aminobutanal:NAD+ 1-oxidoreductase | H2O + NAD + 4-Aminobutanal -> NADH + 2 H+ + GABA | cytosol | 1.2.1.-, 1.2.1.19, 1.2.1.3 | EOS75553.1 or EOS75732.1 | -

Genes: EOS76794.1, EOS77008.1, EOS74323.1, EOS75436.1, EOS78007.1, EOS75406.1, EOS74181.1, EOS77006.1, EOS77007.1, EOS78664.1, EOS75621.1, EOS75553.1, EOS75732.1, EOS78504.1, EOS77015.1, EOS75617.1